Acacae.tcds.top4.gramPosN.cim8.manual (NoraBeier/cAAMsGEMs_of_SIHUMIx): Galactose metabolism
Organism: an organism or community that the file does not name
5 reactions and 4 genes.
The model file names no subsystems; reactions are grouped by the subsystem or pathway that their identifiers have in BiGG, VMH, KEGG or MetaCyc, so a group may be only a fragment of its pathway.

- CTP + D-Tagatose 6-phosphate → CDP + H+ + D-Tagatose 1,6-biphosphate in the cytosol. CT6PT, encoded by lcl_CP036345_1_prot_QMW71809_1_2190.
- Alpha-D-Galactose 1-phosphate + H+ + UTP ⇌ Diphosphate + UDPgalactose in the cytosol. Galactose 1 phosphate uridylyltransferase (EC 2.7.7.10, 2.7.7.64), encoded by lcl_CP036345_1_prot_QMW72140_1_2547. Rhea 14209, 14210; KEGG R00502; MetaNetX MNXR100014.
- ITP + D-Tagatose 6-phosphate → H+ + IDP + D-Tagatose 1,6-biphosphate in the cytosol. IT6PT, encoded by lcl_CP036345_1_prot_QMW70749_1_1053 or lcl_CP036345_1_prot_QMW72385_1_2824.
- D-Tagatose 6-phosphate + UTP → H+ + D-Tagatose 1,6-biphosphate + UDP in the cytosol. UT6PT, encoded by lcl_CP036345_1_prot_QMW71809_1_2190.
- H2O + Lactose-6-phosphate → D-Galactose 6-phosphate + D-Glucose in the cytosol. 6-phospho-beta-galactosidase, no gene assigned. MetaNetX MNXR95101.